One subsystem of Model Exported from COBRA Toolbox (emilpaulitz/PCM), a genome-scale metabolic model of an organism or community that the file does not name: 15 reactions and 8 genes.

1. CDP-ME_kinase, EC 2.7.1.148
   Adenosine 5-triphosphate + 4-Cytidine_5-diphospho-2-C-methyl-D-erythritol + 0.487235 prot_G00607 -> Adenosine 5-diphosphate + H+, proton + 2-Phospho-4-cytidine_5-diphospho-2-C-methyl-D-erythritol  (chloroplast)
   Genes: ATBay_0_2G26410

2. 1-deoxy-D-xylulose-5-phosphate_isomeroreductase (reversible), EC 1.1.1.267
   NADPH + H+, proton + 1-Deoxy-D-xylulose_5-phosphate + 2.7279 prot_G01468 -> NADP+ + 2-C-Methyl-D-erythritol_4-phosphate  (chloroplast)
   Genes: ATBay_0_5G61360

3. 1-deoxy-D-xylulose-5-phosphate_isomeroreductase, EC 1.1.1.267
   NADP+ + 2-C-Methyl-D-erythritol_4-phosphate + 2.7279 prot_G01468 -> NADPH + H+, proton + 1-Deoxy-D-xylulose_5-phosphate  (chloroplast)
   Genes: ATBay_0_5G61360

4. 1-deoxy-D-xylulose-5-phosphate_synthase, EC 2.2.1.7
   Pyruvate + H+, proton + Glyceraldehyde 3-phosphate + 31.6148 prot_G00874 -> 1-Deoxy-D-xylulose_5-phosphate + CO2, carbon dioxide  (chloroplast)
   Genes: ATBay_0_3G30840

5. 1-deoxy-D-xylulose-5-phosphate_synthase, EC 2.2.1.7
   Pyruvate + H+, proton + Glyceraldehyde 3-phosphate + 33.4733 prot_G01096 -> 1-Deoxy-D-xylulose_5-phosphate + CO2, carbon dioxide  (chloroplast)
   Genes: ATBay_0_4G22730

6. (E)-4-hydroxy-3-methylbut-2-enyl-diphosphate synthase, EC 1.17.7.1
   H+, proton + 2 Reduced ferredoxin + 2-C-Methyl-D-erythritol 2 4-cyclodiphosphate + 0.447825 prot_standard -> H2O, water + 2 Oxidized ferredoxin + [PR0101] 1-Hydroxy-2-methyl-2-butenyl_4-diphosphate  (chloroplast)

7. isopentenyl-diphosphate:ferredoxin oxidoreductase, EC 1.17.7.4
   2 H+, proton + 2 Reduced ferredoxin + [PR0101] 1-Hydroxy-2-methyl-2-butenyl_4-diphosphate + 3.32763 prot_G01093 -> H2O, water + [PR0101] Isopentenyl_diphosphate + 2 Oxidized ferredoxin  (chloroplast)
   Genes: ATBay_0_4G41420

8. isopentenyl-diphosphate Delta3-Delta2-isomerase, EC 5.3.3.2
   [PR0101] Isopentenyl_diphosphate + 0.000255203 prot_G00659 -> Dimethylallyl_diphosphate  (chloroplast)
   Genes: ATBay_0_3G11870

9. isopentenyl-diphosphate Delta3-Delta2-isomerase (reversible), EC 5.3.3.2
   Dimethylallyl_diphosphate + 0.000255203 prot_G00659 -> [PR0101] Isopentenyl_diphosphate  (chloroplast)
   Genes: ATBay_0_3G11870

10. isopentenyl-diphosphate Delta3-Delta2-isomerase, EC 5.3.3.2
   [PR0101] Isopentenyl_diphosphate + 0.000260303 prot_G01563 -> Dimethylallyl_diphosphate  (chloroplast)
   Genes: ATBay_0_5G24100

11. isopentenyl-diphosphate Delta3-Delta2-isomerase (reversible), EC 5.3.3.2
   Dimethylallyl_diphosphate + 0.000260303 prot_G01563 -> [PR0101] Isopentenyl_diphosphate  (chloroplast)
   Genes: ATBay_0_5G24100

12. dimethylallyl diphosphate:ferredoxin oxidoreductase, EC 1.17.7.4
   2 H+, proton + 2 Reduced ferredoxin + [PR0101] 1-Hydroxy-2-methyl-2-butenyl_4-diphosphate + 3.32763 prot_G01093 -> H2O, water + 2 Oxidized ferredoxin + Dimethylallyl_diphosphate  (chloroplast)
   Genes: ATBay_0_4G41420

13. 2-C-methyl-D-erythritol 4-phosphate cytidylyltransferase, EC 2.7.7.60
   H+, proton + 2-C-Methyl-D-erythritol_4-phosphate + Cytidine triphosphate + 0.447825 prot_standard -> Diphosphate, Pyrophosphate + 4-Cytidine_5-diphospho-2-C-methyl-D-erythritol  (chloroplast)

14. 2-C-methyl-D-erythritol_4-phosphate_cytidylyltransferase (reversible), EC 2.7.7.60
   Diphosphate, Pyrophosphate + 4-Cytidine_5-diphospho-2-C-methyl-D-erythritol + 0.447825 prot_standard -> H+, proton + 2-C-Methyl-D-erythritol_4-phosphate + Cytidine triphosphate  (chloroplast)

15. 2-Phospho-4-(cytidine 5'-diphospho)-2-C-methyl-D-erythritol CMP-lyase (cyclizing), EC 4.6.1.12
   2-Phospho-4-cytidine_5-diphospho-2-C-methyl-D-erythritol + 2.296 prot_G00297 -> 2-C-Methyl-D-erythritol 2 4-cyclodiphosphate + Cytidine 5-monophosphate  (chloroplast)
   Genes: ATBay_0_1G57110

Subsystem: MetaCyc:methylerythritol phosphate pathway II